Thiamine metabolism in Lactobacillus reuteri DSM 20016
Subsystem of AGORA2 Lactobacillus reuteri DSM 20016, a genome-scale metabolic model of Lactobacillus reuteri DSM 20016, version 2.01. It holds 8 reactions and 15 genes.
Reactions are grouped by the subsystem they have in other AGORA2 strains.

1. thiazole phosphate synthesis (THZPSN)
   ATP + L-cysteine + 1-deoxy-D-xylulose 5-phosphate + L-tyrosine -> 4-Hydroxy-benzyl alcohol + 4-Methyl-5-(2-phosphoethyl)-thiazole + L-alanine + AMP + CO2 + H2O + H+ + Diphosphate  (cytoplasm)
   Genes: unknown genes and (WP_003667923.1 or WP_003668309.1 or FC53_RS00745 or FC53_RS02785 or WP_011953428.1) and unknown genes

2. thiamine-phosphate diphosphorylase (TMPPP), EC 2.5.1.3
   2-Methyl-4-amino-5-hydroxymethylpyrimidine diphosphate + 4-Methyl-5-(2-phosphoethyl)-thiazole + H+ -> Diphosphate + Thiamin monophosphate  (cytoplasm)
   Genes: FC53_RS08025

3. thiamine-phosphate kinase (TMPK), EC 2.7.4.16
   ATP + Thiamin monophosphate -> ADP + Thiamine diphosphate  (cytoplasm)
   Genes: FC53_RS02640 or WP_003666183.1

4. Thiamin Pyrophosphokinase (Ec 2.7.6.2) (TMDPK)
   ATP + Thiamin -> AMP + H+ + Thiamine diphosphate  (cytoplasm)
   Genes: FC53_RS00150

5. thiaminase (TMN), EC 3.5.99.2
   H2O + Thiamin -> 4-Amino-5-hydroxymethyl-2-methylpyrimidine + 4-Methyl-5-(2-hydroxyethyl)-thiazole + H+  (cytoplasm)
   Genes: FC53_RS09085 or WP_003673269.1

6. hydroxymethylpyrimidine kinase (ATP) (HMPK1), EC 2.7.1.49
   4-Amino-5-hydroxymethyl-2-methylpyrimidine + ATP -> 4-Amino-2-methyl-5-phosphomethylpyrimidine + ADP + H+  (cytoplasm)
   Genes: FC53_RS05770 or FC53_RS08030

7. phosphomethylpyrimidine kinase (PMPK), EC 2.7.4.7
   4-Amino-2-methyl-5-phosphomethylpyrimidine + ATP -> 2-Methyl-4-amino-5-hydroxymethylpyrimidine diphosphate + ADP  (cytoplasm)
   Genes: FC53_RS08030 or FC53_RS05770

8. hydroxyethylthiazole kinase (HETZK), EC 2.7.1.50
   4-Methyl-5-(2-hydroxyethyl)-thiazole + ATP -> 4-Methyl-5-(2-phosphoethyl)-thiazole + ADP + H+  (cytoplasm)
   Genes: WP_003667689.1 or FC53_RS08035

Genes: WP_003667689.1, FC53_RS08035, FC53_RS05770, FC53_RS08030, WP_003667923.1, WP_003668309.1, FC53_RS00745, FC53_RS02785, WP_011953428.1, FC53_RS00150, FC53_RS09085, WP_003673269.1, FC53_RS02640, WP_003666183.1, FC53_RS08025